YT_bin_6_pep (JianfengLiu1/Biohydrogen_GEMs_iMeta): Heavy Metal Tolerance
Organism: an organism or community that the file does not name
4 reactions and 1 gene.
The model file names no subsystems; reactions are grouped by the subsystem or pathway that their identifiers have in BiGG, VMH, KEGG or MetaCyc, so a group may be only a fragment of its pathway.

1. Cadmium  Cd2  transport out via proton antiport  cytosolexternal (CD2t5)
   Cadmium [cytosol] + H+ [periplasm] => Cadmium [extracellular space] + H+ [cytosol]
   Genes: YT_bin_6_GM000464

2. Cadmium  Cd2  transport out via proton antiport  periplasmexternal (CD2t6)
   Cadmium [periplasm] + H+ [periplasm] => Cadmium [extracellular space] + H+ [cytosol]
   Genes: YT_bin_6_GM000464

3. Zinc  Zn2  transport out via proton antiport  cytosolexternal (ZN2t5)
   H+ [periplasm] + Zinc [cytosol] => H+ [cytosol] + Zinc [extracellular space]
   Genes: YT_bin_6_GM000464

4. Zinc  Zn2  transport out via proton antiport  periplasmexternal (ZN2t6)
   H+ [periplasm] + Zinc [periplasm] => H+ [cytosol] + Zinc [extracellular space]
   Genes: YT_bin_6_GM000464